Microbial metabolism in diverse environments - Luteimonas fraxinea (part 1 of 2)
KEGG pathway lfx01120
Organism: Luteimonas fraxinea (Prokaryotes > Bacteria > other Gammaproteobacteria > Luteimonas)
Projected from a reference pathway through KEGG orthologs, so not all of it need apply to this organism.
Class: Pathway map

Methylcitrate cycle (module M00982, complete in this genome):
1) Oxaloacetate + Propanoyl-CoA <=> 2-Methylcitrate. 2-Methylcitrate + CoA <=> Propanoyl-CoA + Oxaloacetate + H2O (R00931, EC 2.3.3.5). Catalysed by 2-methylcitrate synthase: prpC (LU699_03570).
2) 2-Methylcitrate <=> 2-Methyl-trans-aconitate. 2-Methylcitrate <=> 2-Methyl-trans-aconitate + H2O (R11263, EC 4.2.1.117). Catalysed by 2-methylcitrate dehydratase (2-methyl-trans-aconitate forming): acnD (LU699_03565).
3) 2-Methyl-trans-aconitate <=> (Z)-But-2-ene-1,2,3-tricarboxylate (R11264, EC 5.3.3.-). Catalysed by 2-methylaconitate isomerase: prpF (LU699_03555).
4) (Z)-But-2-ene-1,2,3-tricarboxylate <=> (2S,3R)-3-Hydroxybutane-1,2,3-tricarboxylate. (2S,3R)-3-Hydroxybutane-1,2,3-tricarboxylate <=> (Z)-But-2-ene-1,2,3-tricarboxylate + H2O (R04425, EC 4.2.1.99). Catalysed by aconitate hydratase 2 / 2-methylisocitrate dehydratase: acnB (LU699_17445); aconitate hydratase A / 2-methylisocitrate dehydratase: acnA (LU699_17400).
5) (2S,3R)-3-Hydroxybutane-1,2,3-tricarboxylate <=> Succinate. (2S,3R)-3-Hydroxybutane-1,2,3-tricarboxylate <=> Pyruvate + Succinate (R00409, EC 4.1.3.30). Catalysed by isocitrate/methylisocitrate lyase: aceA (LU699_08330); methylisocitrate lyase: prpB (LU699_03575).
6) Succinate <=> Fumarate. Quinone + Succinate <=> Hydroquinone + Fumarate (R02164, EC 1.3.5.1). Catalysed by succinate dehydrogenase flavoprotein subunit: sdhA (LU699_16295); succinate dehydrogenase iron-sulfur subunit: LU699_16300; succinate dehydrogenase cytochrome b subunit: sdhC (LU699_16285); succinate dehydrogenase membrane anchor subunit: sdhD (LU699_16290).
7) Fumarate <=> (S)-Malate. (S)-Malate <=> Fumarate + H2O (R01082, EC 4.2.1.2). Catalysed by fumarate hydratase, class I: LU699_16180; fumarate hydratase, class II: LU699_00940.
8) (S)-Malate <=> Oxaloacetate. (S)-Malate + NAD+ <=> Oxaloacetate + NADH + H+ (R00342, EC 1.1.1.37). Catalysed by malate dehydrogenase: LU699_03590.

Pentose phosphate pathway, non-oxidative phase, fructose-6P => ribose-5P (module M00007, complete in this genome):
1) D-Fructose 6-phosphate + D-Glyceraldehyde 3-phosphate <=> D-Erythrose 4-phosphate + D-Xylulose 5-phosphate (R01067, EC 2.2.1.1). Catalysed by transketolase: tkt (LU699_12615).
2) D-Erythrose 4-phosphate + D-Fructose 6-phosphate <=> Sedoheptulose 7-phosphate + D-Glyceraldehyde 3-phosphate. Sedoheptulose 7-phosphate + D-Glyceraldehyde 3-phosphate <=> D-Erythrose 4-phosphate + D-Fructose 6-phosphate (R08575, EC 2.2.1.2). Catalysed by transaldolase: LU699_07675.
3) Sedoheptulose 7-phosphate + D-Glyceraldehyde 3-phosphate <=> D-Ribose 5-phosphate + D-Xylulose 5-phosphate (R01641, EC 2.2.1.1). Catalysed by transketolase: tkt.
4) D-Xylulose 5-phosphate <=> D-Ribulose 5-phosphate. D-Ribulose 5-phosphate <=> D-Xylulose 5-phosphate (R01529, EC 5.1.3.1). Catalysed by ribulose-phosphate 3-epimerase: rpe (LU699_11770).
5) D-Ribulose 5-phosphate <=> D-Ribose 5-phosphate. D-Ribose 5-phosphate <=> D-Ribulose 5-phosphate (R01056, EC 5.3.1.6). Catalysed by ribose 5-phosphate isomerase A: rpiA (LU699_04620); ribose 5-phosphate isomerase B: LU699_12225.

Entner-Doudoroff pathway, glucose-6P => glyceraldehyde-3P + pyruvate (module M00008, complete in this genome):
1) beta-D-Glucose 6-phosphate <=> D-Glucono-1,5-lactone 6-phosphate. beta-D-Glucose 6-phosphate + NADP+ <=> D-Glucono-1,5-lactone 6-phosphate + NADPH + H+ (R02736, EC 1.1.1.363, 1.1.1.49). Catalysed by glucose-6-phosphate 1-dehydrogenase: zwf (LU699_01070).
2) D-Glucono-1,5-lactone 6-phosphate <=> 6-Phospho-D-gluconate. D-Glucono-1,5-lactone 6-phosphate + H2O <=> 6-Phospho-D-gluconate (R02035, EC 3.1.1.31). Catalysed by 6-phosphogluconolactonase: pgl (LU699_01080).
3) 6-Phospho-D-gluconate <=> 2-Dehydro-3-deoxy-6-phospho-D-gluconate. 6-Phospho-D-gluconate <=> 2-Dehydro-3-deoxy-6-phospho-D-gluconate + H2O (R02036, EC 4.2.1.12). Catalysed by phosphogluconate dehydratase: edd (LU699_01085).
4) 2-Dehydro-3-deoxy-6-phospho-D-gluconate <=> D-Glyceraldehyde 3-phosphate + Pyruvate (R05605, EC 4.1.2.14). Catalysed by 2-dehydro-3-deoxyphosphogluconate aldolase / (4S)-4-hydroxy-2-oxoglutarate aldolase: LU699_01090.

Phosphate acetyltransferase-acetate kinase pathway, acetyl-CoA => acetate (module M00579, complete in this genome):
1) Acetyl-CoA <=> Acetyl phosphate. Acetyl-CoA + Orthophosphate <=> CoA + Acetyl phosphate (R00230, EC 2.3.1.8). Catalysed by phosphate acetyltransferase: LU699_06790.
2) Acetyl phosphate <=> Acetate. ATP + Acetate <=> ADP + Acetyl phosphate (R00315, EC 2.7.2.1). Catalysed by acetate kinase: LU699_06780.

Reductive pentose phosphate cycle (Calvin cycle) (module M00165, partly present):
1) CO2 + D-Ribulose 1,5-bisphosphate <=> 3-Phospho-D-glycerate. Reaction R00024. No gene is listed for this step.
2) 3-Phospho-D-glycerate <=> 3-Phospho-D-glyceroyl phosphate. ATP + 3-Phospho-D-glycerate <=> ADP + 3-Phospho-D-glyceroyl phosphate (R01512, EC 2.7.2.3). Catalysed by phosphoglycerate kinase: LU699_12860.
3) 3-Phospho-D-glyceroyl phosphate <=> D-Glyceraldehyde 3-phosphate. D-Glyceraldehyde 3-phosphate + Orthophosphate + NAD+ <=> 3-Phospho-D-glyceroyl phosphate + NADH + H+ (R01061, EC 1.2.1.12). Catalysed by glyceraldehyde 3-phosphate dehydrogenase (phosphorylating): gap (LU699_12845).
4) D-Glyceraldehyde 3-phosphate <=> Glycerone phosphate (R01015, EC 5.3.1.1). Catalysed by triosephosphate isomerase (TIM): tpiA (LU699_14545).
5) D-Glyceraldehyde 3-phosphate + Glycerone phosphate <=> D-Fructose 1,6-bisphosphate. D-Fructose 1,6-bisphosphate <=> Glycerone phosphate + D-Glyceraldehyde 3-phosphate (R01068, EC 4.1.2.13). Catalysed by fructose-bisphosphate aldolase, class I: LU699_07545, LU699_12880.
6) D-Fructose 1,6-bisphosphate <=> D-Fructose 6-phosphate. D-Fructose 1,6-bisphosphate + H2O <=> D-Fructose 6-phosphate + Orthophosphate (R00762, EC 3.1.3.11). Catalysed by fructose-1,6-bisphosphatase I: LU699_08970.
7) D-Fructose 6-phosphate + D-Glyceraldehyde 3-phosphate <=> D-Erythrose 4-phosphate + D-Xylulose 5-phosphate. Reaction R01067 (tkt), as in step 1 of module M00007.
8) D-Erythrose 4-phosphate + Glycerone phosphate <=> Sedoheptulose 1,7-bisphosphate. Sedoheptulose 1,7-bisphosphate <=> Glycerone phosphate + D-Erythrose 4-phosphate (R01829, EC 4.1.2.13). Catalysed by fructose-bisphosphate aldolase, class I: LU699_07545, LU699_12880.
9) From the product of step 7: D-Erythrose 4-phosphate + D-Fructose 6-phosphate <=> Sedoheptulose 7-phosphate + D-Glyceraldehyde 3-phosphate. Reaction R08575 (LU699_07675), as in step 2 of module M00007.
10) From the product of step 8: Sedoheptulose 1,7-bisphosphate <=> Sedoheptulose 7-phosphate. Reaction R01845. No gene is listed for this step.
11) Sedoheptulose 7-phosphate + D-Glyceraldehyde 3-phosphate <=> D-Ribose 5-phosphate + D-Xylulose 5-phosphate. Reaction R01641 (tkt), as in step 3 of module M00007.
12) D-Ribose 5-phosphate <=> D-Ribulose 5-phosphate. Reaction R01056 (rpiA, LU699_12225), as in step 5 of module M00007.
13) From the product of step 11: D-Xylulose 5-phosphate <=> D-Ribulose 5-phosphate. Reaction R01529 (rpe), as in step 4 of module M00007.
14) D-Ribulose 5-phosphate <=> D-Ribulose 1,5-bisphosphate. Reaction R01523. No gene is listed for this step.

Pentose phosphate pathway (Pentose phosphate cycle) (module M00004, partly present):
1) beta-D-Glucose 6-phosphate <=> D-Glucono-1,5-lactone 6-phosphate. Reaction R02736 (zwf), as in step 1 of module M00008. Alternatively: beta-D-Glucose 6-phosphate + NAD+ <=> D-Glucono-1,5-lactone 6-phosphate + NADH + H+ (R10907, EC 1.1.1.363). Catalysed by glucose-6-phosphate 1-dehydrogenase: zwf.
2) D-Glucono-1,5-lactone 6-phosphate <=> 6-Phospho-D-gluconate. Reaction R02035 (pgl), as in step 2 of module M00008.
3) 6-Phospho-D-gluconate <=> D-Ribulose 5-phosphate. Reaction R01528 or R10221. No gene is listed for this step.
4) D-Ribulose 5-phosphate <=> D-Xylulose 5-phosphate. Reaction R01529 (rpe), as in step 4 of module M00007.
5) From the product of step 3: D-Ribulose 5-phosphate <=> D-Ribose 5-phosphate. Reaction R01056 (rpiA, LU699_12225), as in step 5 of module M00007.
6) D-Ribose 5-phosphate + D-Xylulose 5-phosphate <=> Sedoheptulose 7-phosphate + D-Glyceraldehyde 3-phosphate. Reaction R01641 (tkt), as in step 3 of module M00007.
7) Sedoheptulose 7-phosphate + D-Glyceraldehyde 3-phosphate <=> D-Erythrose 4-phosphate + D-Fructose 6-phosphate. Reaction R08575 (LU699_07675), as in step 2 of module M00007.
8) D-Erythrose 4-phosphate + D-Xylulose 5-phosphate <=> D-Fructose 6-phosphate + D-Glyceraldehyde 3-phosphate. Reaction R01067 (tkt), as in step 1 of module M00007.
9) D-Fructose 6-phosphate <=> alpha-D-Glucose 6-phosphate. alpha-D-Glucose 6-phosphate <=> D-Fructose 6-phosphate (R13199, EC 5.3.1.9). Catalysed by glucose-6-phosphate isomerase: pgi (LU699_14325).
10) alpha-D-Glucose 6-phosphate <=> beta-D-Glucose 6-phosphate (R02739, EC 5.1.3.15, 5.3.1.9). Catalysed by glucose-6-phosphate 1-epimerase: LU699_00455; glucose-6-phosphate isomerase: pgi.

Reductive citrate cycle (Arnon-Buchanan cycle) (module M00173, partly present):
1) Acetyl-CoA <=> Pyruvate. Reaction R01196 or R10866. No gene is listed for this step.
2) Pyruvate <=> Phosphoenolpyruvate. ATP + Pyruvate + H2O <=> AMP + Phosphoenolpyruvate + Orthophosphate (R00199, EC 2.7.9.2). Catalysed by pyruvate, water dikinase: ppsA (LU699_17715).
3) Phosphoenolpyruvate <=> Oxaloacetate. Orthophosphate + Oxaloacetate <=> H2O + Phosphoenolpyruvate + CO2 (R00345, EC 4.1.1.31). Catalysed by phosphoenolpyruvate carboxylase: ppc (LU699_07170).
4) Oxaloacetate <=> (S)-Malate. Reaction R00342 (LU699_03590), as in step 8 of module M00982.
5) (S)-Malate <=> Fumarate. Reaction R01082 (LU699_16180, LU699_00940), as in step 7 of module M00982.
6) Fumarate <=> Succinate. Reaction R02164 (sdhA, LU699_16300, sdhC, sdhD), as in step 6 of module M00982.
7) Succinate <=> Succinyl-CoA. ATP + Succinate + CoA <=> ADP + Orthophosphate + Succinyl-CoA (R00405, EC 6.2.1.5). Catalysed by succinyl-CoA synthetase alpha subunit: sucD (LU699_04640); succinyl-CoA synthetase beta subunit: sucC (LU699_04645).
8) Succinyl-CoA <=> 2-Oxoglutarate. Reaction R01197. No gene is listed for this step.
9) 2-Oxoglutarate <=> Isocitrate. Isocitrate + NADP+ <=> 2-Oxoglutarate + CO2 + NADPH + H+ (R00267, EC 1.1.1.42). Catalysed by isocitrate dehydrogenase: LU699_09085.
10) Isocitrate <=> cis-Aconitate. Isocitrate <=> cis-Aconitate + H2O (R01900, EC 4.2.1.3). Catalysed by aconitate hydratase 2 / 2-methylisocitrate dehydratase: acnB; aconitate hydratase A / 2-methylisocitrate dehydratase: acnA.
11) cis-Aconitate <=> Citrate. Citrate <=> cis-Aconitate + H2O (R01325, EC 4.2.1.3). Catalysed by aconitate hydratase 2 / 2-methylisocitrate dehydratase: acnB; aconitate hydratase A / 2-methylisocitrate dehydratase: acnA.
12) Citrate <=> (3S)-Citryl-CoA. Reaction R01322. No gene is listed for this step.
13) (3S)-Citryl-CoA <=> Oxaloacetate + Acetyl-CoA. Reaction R00354. No gene is listed for this step.

Further reactions:
* Acetyl-CoA <=> Malonyl-CoA. ATP + Acetyl-CoA + HCO3- <=> ADP + Orthophosphate + Malonyl-CoA (R00742, EC 6.4.1.2). Catalysed by acetyl-CoA carboxylase, biotin carboxylase subunit: accC (LU699_05130); acetyl-CoA carboxylase carboxyl transferase subunit alpha: LU699_02045; acetyl-CoA carboxylase carboxyl transferase subunit beta: accD (LU699_14505); acetyl-CoA carboxylase biotin carboxyl carrier protein: accB (LU699_05125).
* 3-Hydroxypropionyl-CoA <=> Propenoyl-CoA. 3-Hydroxypropionyl-CoA <=> Propenoyl-CoA + H2O (R03045, EC 4.2.1.17). Catalysed by 3-hydroxyacyl-CoA dehydrogenase / enoyl-CoA hydratase / 3-hydroxybutyryl-CoA epimerase: LU699_00705.
* Propenoyl-CoA <=> Propanoyl-CoA. Propanoyl-CoA + NADP+ <=> Propenoyl-CoA + NADPH + H+ (R00919, EC 1.3.1.-). Catalysed by acrylyl-CoA reductase (NADPH): LU699_00995.
* Crotonoyl-CoA <=> (S)-3-Hydroxybutanoyl-CoA. (S)-3-Hydroxybutanoyl-CoA <=> Crotonoyl-CoA + H2O (R03026, EC 4.2.1.17). Catalysed by 3-hydroxyacyl-CoA dehydrogenase / enoyl-CoA hydratase / 3-hydroxybutyryl-CoA epimerase: LU699_00705.
* (S)-3-Hydroxybutanoyl-CoA <=> Acetoacetyl-CoA. (S)-3-Hydroxybutanoyl-CoA + NAD+ <=> Acetoacetyl-CoA + NADH + H+ (R01975, EC 1.1.1.35). Catalysed by 3-hydroxyacyl-CoA dehydrogenase / enoyl-CoA hydratase / 3-hydroxybutyryl-CoA epimerase: LU699_00705; 3-hydroxyacyl-CoA dehydrogenase: LU699_17335.
* Acetoacetyl-CoA <=> Acetyl-CoA. 2 Acetyl-CoA <=> CoA + Acetoacetyl-CoA (R00238, EC 2.3.1.16, 2.3.1.9). Catalysed by acetyl-CoA C-acetyltransferase: LU699_07800, LU699_16510; acetyl-CoA acyltransferase: LU699_17330.
* 2-Hydroxymuconate semialdehyde <=> 2-Hydroxymuconate. 2-Hydroxymuconate semialdehyde + NAD+ + H2O <=> 2-Hydroxymuconate + NADH + H+ (R02762, EC 1.2.1.85). Catalysed by aminomuconate-semialdehyde/2-hydroxymuconate-6-semialdehyde dehydrogenase: LU699_16000.
* 2-Hydroxy-2,4-pentadienoate <=> 4-Hydroxy-2-oxopentanoate. 2-Hydroxy-2,4-pentadienoate + H2O <=> 4-Hydroxy-2-oxopentanoate (R02601, EC 4.2.1.80). Catalysed by 2-keto-4-pentenoate hydratase: LU699_12165.
* 2-Hydroxy-5-methyl-cis,cis-muconic semialdehyde <=> 2-Hydroxy-5-methyl-cis,cis-muconate. 2-Hydroxy-5-methyl-cis,cis-muconic semialdehyde + NAD+ + H2O <=> 2-Hydroxy-5-methyl-cis,cis-muconate + NADH + H+ (R05353, EC 1.2.1.85). Catalysed by aminomuconate-semialdehyde/2-hydroxymuconate-6-semialdehyde dehydrogenase: LU699_16000.
* Acetoacetyl-CoA <=> (R)-3-Hydroxybutanoyl-CoA. (R)-3-Hydroxybutanoyl-CoA + NADP+ <=> Acetoacetyl-CoA + NADPH + H+ (R01977, EC 1.1.1.36). Catalysed by acetoacetyl-CoA reductase: phbB (LU699_00200), phbB (LU699_00210).
* Oxaloacetate + Acetyl-CoA <=> Citrate. Citrate + CoA <=> Acetyl-CoA + H2O + Oxaloacetate (R00351, EC 2.3.3.1, 2.3.3.5). Catalysed by citrate synthase: LU699_03580, LU699_04485; 2-methylcitrate synthase: prpC.
* Isocitrate <=> Oxalosuccinate. Isocitrate + NADP+ <=> Oxalosuccinate + NADPH + H+ (R01899, EC 1.1.1.42). Catalysed by isocitrate dehydrogenase: LU699_09085.
* Oxalosuccinate <=> 2-Oxoglutarate. Oxalosuccinate <=> 2-Oxoglutarate + CO2 (R00268, EC 1.1.1.42). Catalysed by isocitrate dehydrogenase: LU699_09085.
* 2-Oxoglutarate <=> L-Glutamate. L-Glutamate + NADP+ + H2O <=> 2-Oxoglutarate + Ammonia + NADPH + H+ (R00248, EC 1.4.1.13). Catalysed by glutamate synthase (NADPH) large chain: gltB (LU699_12280); glutamate synthase (NADPH) small chain: LU699_12275.
* Mesaconate <=> 2-Methylfumaryl-CoA. Succinyl-CoA + Mesaconate <=> Succinate + 2-Methylfumaryl-CoA (R10904, EC 2.8.3.26). Catalysed by succinyl-CoA:mesaconate CoA transferase: LU699_17860.
* Glutaryl-CoA <=> Crotonoyl-CoA. Glutaryl-CoA + Electron-transferring flavoprotein <=> Crotonoyl-CoA + Reduced electron-transferring flavoprotein + CO2 (R02488, EC 1.3.8.6). Catalysed by glutaryl-CoA dehydrogenase: LU699_16245.
* L-2-Aminoadipate 6-semialdehyde <=> L-2-Aminoadipate (R13037). Catalysed by L-aminoadipate-semialdehyde dehydrogenase: LU699_16345.
* 2-Oxoadipate <=> (R)-2-Hydroxyglutarate. 2-Oxoadipate + Oxygen <=> (R)-2-Hydroxyglutarate + CO2 (R13011, EC 1.13.11.93). Catalysed by 2-oxoadipate dioxygenase/decarboxylase: LU699_05530.
* Glycine <=> L-Serine. 5,10-Methylenetetrahydrofolate + Glycine + H2O <=> Tetrahydrofolate + L-Serine (R00945, EC 2.1.2.1). Catalysed by glycine hydroxymethyltransferase: LU699_04845.
* Hydroxypyruvate <=> D-Glycerate. D-Glycerate + NAD+ <=> Hydroxypyruvate + NADH + H+ (R01388, EC 1.1.1.81). Catalysed by glyoxylate/hydroxypyruvate/2-ketogluconate reductase: LU699_14465.
* 2-Phospho-D-glycerate <=> Phosphoenolpyruvate. 2-Phospho-D-glycerate <=> Phosphoenolpyruvate + H2O (R00658, EC 4.2.1.11). Catalysed by enolase 1/2/3: eno (LU699_14175).
* trans-Cinnamate <=> cis-3-(3-Carboxyethenyl)-3,5-cyclohexadiene-1,2-diol. trans-Cinnamate + Oxygen + NADH + H+ <=> cis-3-(3-Carboxyethenyl)-3,5-cyclohexadiene-1,2-diol + NAD+ (R06783, EC 1.14.12.19). Catalysed by 3-phenylpropionate/trans-cinnamate dioxygenase ferredoxin component: LU699_02775.
* 5-Carboxy-2-pentenoyl-CoA <=> (3S)-3-Hydroxyadipyl-CoA. 5-Carboxy-2-pentenoyl-CoA + H2O <=> (3S)-3-Hydroxyadipyl-CoA (R06942, EC 4.2.1.17). Catalysed by 3-hydroxyacyl-CoA dehydrogenase / enoyl-CoA hydratase / 3-hydroxybutyryl-CoA epimerase: LU699_00705.
* (3S)-3-Hydroxyadipyl-CoA <=> 3-Oxoadipyl-CoA. (3S)-3-Hydroxyadipyl-CoA + NAD+ <=> 3-Oxoadipyl-CoA + NADH + H+ (R06941, EC 1.1.1.35). Catalysed by 3-hydroxyacyl-CoA dehydrogenase / enoyl-CoA hydratase / 3-hydroxybutyryl-CoA epimerase: LU699_00705.
* 3-Oxoadipyl-CoA <=> Succinyl-CoA. Succinyl-CoA + Acetyl-CoA <=> CoA + 3-Oxoadipyl-CoA (R00829, EC 2.3.1.16). Catalysed by acetyl-CoA acyltransferase: LU699_17330.
* Acetate <=> Acetyl-CoA. ATP + Acetate + CoA <=> AMP + Diphosphate + Acetyl-CoA (R00235, EC 6.2.1.1). Catalysed by acetyl-CoA synthetase: acs (LU699_10750).
* 10-Formyltetrahydrofolate <=> 5,10-Methenyltetrahydrofolate. 5,10-Methenyltetrahydrofolate + H2O <=> 10-Formyltetrahydrofolate + H+ (R01655, EC 3.5.4.9). Catalysed by methylenetetrahydrofolate dehydrogenase (NADP+) / methenyltetrahydrofolate cyclohydrolase: folD (LU699_00180).
* 5,10-Methenyltetrahydrofolate <=> 5,10-Methylenetetrahydrofolate. 5,10-Methylenetetrahydrofolate + NADP+ <=> 5,10-Methenyltetrahydrofolate + NADPH (R01220, EC 1.5.1.5). Catalysed by methylenetetrahydrofolate dehydrogenase (NADP+) / methenyltetrahydrofolate cyclohydrolase: folD.
* 5,10-Methylenetetrahydrofolate <=> 5-Methyltetrahydrofolate. 5-Methyltetrahydrofolate + NAD+ <=> 5,10-Methylenetetrahydrofolate + NADH + H+ (R07168, EC 1.5.1.54). Catalysed by methylenetetrahydrofolate reductase (NADH): metF (LU699_13280).
* (2R)-3-Sulfolactate <=> 3-Sulfopyruvate. (2R)-3-Sulfolactate + NAD+ <=> 3-Sulfopyruvate + NADH + H+ (R07136, EC 1.1.1.37). Catalysed by malate dehydrogenase: LU699_03590.
* L-Aspartate <=> 4-Phospho-L-aspartate. ATP + L-Aspartate <=> ADP + 4-Phospho-L-aspartate (R00480, EC 2.7.2.4). Catalysed by bifunctional aspartokinase / homoserine dehydrogenase 1: thrA (LU699_10650); bifunctional diaminopimelate decarboxylase / aspartate kinase: LU699_02680.
* 4-Phospho-L-aspartate <=> L-Aspartate 4-semialdehyde. L-Aspartate 4-semialdehyde + Orthophosphate + NADP+ <=> 4-Phospho-L-aspartate + NADPH + H+ (R02291, EC 1.2.1.11). Catalysed by aspartate-semialdehyde dehydrogenase: LU699_14470.
* 5-Carboxymethyl-2-hydroxymuconate <=> 5-Carboxy-2-oxohept-3-enedioate (R04379, EC 5.3.3.10). Catalysed by 5-carboxymethyl-2-hydroxymuconate isomerase: LU699_15970.
* 2-Dehydro-3-deoxy-D-gluconate <=> 2-Dehydro-3-deoxy-6-phospho-D-gluconate. ATP + 2-Dehydro-3-deoxy-D-gluconate <=> ADP + 2-Dehydro-3-deoxy-6-phospho-D-gluconate (R01541, EC 2.7.1.45). Catalysed by 2-dehydro-3-deoxygluconokinase: LU699_12115.
* D-Fructose 6-phosphate <=> D-Fructose 1,6-bisphosphate. ATP + D-Fructose 6-phosphate <=> ADP + D-Fructose 1,6-bisphosphate (R00756, EC 2.7.1.11). Catalysed by ATP-dependent phosphofructokinase / diphosphate-dependent phosphofructokinase: LU699_10175.
* (S)-Malate <=> Pyruvate + CO2. (S)-Malate + NADP+ <=> Pyruvate + CO2 + NADPH + H+ (R00216, EC 1.1.1.40). Catalysed by malate dehydrogenase (oxaloacetate-decarboxylating)(NADP+): LU699_07005.
* 3-(Methylthio)propanoyl-CoA <=> 3-(Methylthio)acryloyl-CoA. 3-(Methylthio)propanoyl-CoA + Acceptor <=> 3-(Methylthio)acryloyl-CoA + Reduced acceptor (R11130, EC 1.3.99.41). Catalysed by 3-(methylsulfanyl)propanoyl-CoA dehydrogenase: LU699_02825.
* Acetaldehyde <=> Acetate. Acetaldehyde + NAD+ + H2O <=> Acetate + NADH + H+ (R00710, EC 1.2.1.3). Catalysed by aldehyde dehydrogenase (NAD+): LU699_07600.
* Glycolate <=> Glyoxylate. Glycolate + NADP+ <=> Glyoxylate + NADPH + H+ (R00465, EC 1.1.1.79). Catalysed by glyoxylate/hydroxypyruvate/2-ketogluconate reductase: LU699_14465.
* Fumarate + Acetoacetate <=> 4-Fumarylacetoacetate. Acetoacetate + Fumarate <=> 4-Fumarylacetoacetate + H2O (R01364, EC 3.7.1.2). Catalysed by fumarylacetoacetate (FAA) hydrolase: LU699_11860.
* (S)-Malate <=> Glyoxylate. (S)-Malate + CoA <=> Acetyl-CoA + H2O + Glyoxylate (R00472, EC 2.3.3.9). Catalysed by malate synthase: aceB (LU699_08335).
* Pyruvate <=> Phosphoenolpyruvate. ATP + Pyruvate <=> ADP + Phosphoenolpyruvate (R00200, EC 2.7.1.40). Catalysed by pyruvate kinase: pyk (LU699_12875).
* Pyruvate <=> Acetyl-CoA. Pyruvate + CoA + NAD+ <=> Acetyl-CoA + CO2 + NADH + H+ (R00209, EC 1.2.1.104). Catalysed by pyruvate dehydrogenase E1 component: aceE (LU699_06970); dihydrolipoyl dehydrogenase: lpdA (LU699_00980), lpdA (LU699_11215), lpdA (LU699_17770); pyruvate dehydrogenase E2 component (dihydrolipoyllysine-residue acetyltransferase): aceF (LU699_11205).
* L-Glutamate <=> L-Glutamine. 2 L-Glutamate + NADP+ <=> L-Glutamine + 2-Oxoglutarate + NADPH + H+ (R00114, EC 1.4.1.13). Catalysed by glutamate synthase (NADPH) large chain: gltB; glutamate synthase (NADPH) small chain: LU699_12275.
* L-Glutamate <=> 2-Oxoglutarate. L-Glutamate + NAD+ + H2O <=> 2-Oxoglutarate + Ammonia + NADH + H+ (R00243, EC 1.4.1.2). Catalysed by glutamate dehydrogenase: LU699_00845.
* 2-Oxoglutarate <=> Succinyl-CoA. 2-Oxoglutarate + CoA + NAD+ <=> Succinyl-CoA + CO2 + NADH + H+ (R08549, EC 1.2.1.105). Catalysed by 2-oxoglutarate dehydrogenase E1 component: LU699_00970; dihydrolipoyl dehydrogenase: lpdA; 2-oxoglutarate dehydrogenase E2 component (dihydrolipoamide succinyltransferase): sucB (LU699_00975).
* L-Glutamate <=> L-Glutamyl-tRNA(Glu). tRNA(Glu) + L-Glutamate + ATP <=> L-Glutamyl-tRNA(Glu) + Diphosphate + AMP (R05578, EC 6.1.1.17). Catalysed by glutamyl-tRNA synthetase: gltX (LU699_03430).
